1262751.0 (lanl/friendlyNets): Ubiquinone and other terpenoid-quinone biosynthesis
Organism: Bacteroides sp. CAG:770
10 reactions and 4 genes.
The model file names no subsystems; reactions are grouped by the subsystem or pathway that their identifiers have in BiGG, VMH, KEGG or MetaCyc, so a group may be only a fragment of its pathway.

reaction | equation | compartment | EC | gene rule | PMID
L-Tyrosine:2-oxoglutarate aminotransferase | 2-Oxoglutarate + L-Tyrosine ⇌ p-hydroxyphenylpyruvate + L-Glutamate | cytosol | 2.6.1.1, 2.6.1.5, 2.6.1.57 | CDC64774.1 or CDC63402.1 or CDC64727.1 | -
all-trans-octaprenyl-diphosphate:4-hydroxybenzoate 3-octaprenyltransferase | 4-Hydroxybenzoate + Farnesylfarnesylgeraniol → 3-Octaprenyl-4-hydroxybenzoate + PPi + H+ | cytosol | 2.5.1.-, 2.5.1.39 | - | -
Chorismate hydroxymutase | Chorismate → Isochorismate | cytosol | 5.4.4.2, 5.4.99.6 | - | -
2-succinyl-5-enolpyruvyl-6-hydroxy-3-cyclohexene-1-carboxylate synthase | Isochorismate + 2-Oxoglutarate + H+ → CO2 + 2-Succinyl-5-enolpyruvyl-6-hydroxy-3-cyclohexene-1-carboxylate | cytosol | 2.2.1.9 | - | -
2-succinyl-6-hydroxy-2,4-cyclohexadiene-1-carboxylate synthase | 2-Succinyl-5-enolpyruvyl-6-hydroxy-3-cyclohexene-1-carboxylate → SHCHC + Pyruvate | cytosol | 4.2.99.20 | - | -
(1R,6R)-6-hydroxy-2-succinylcyclohexa-2,4-diene-1-carboxylate hydrolyase (2-succinylbenzoate-forming) | SHCHC → H2O + Succinylbenzoate | cytosol | 4.2.1.113 | - | -
O-Succinylbenzoate:CoA ligase (AMP-forming) | Succinylbenzoate + ATP + CoA → PPi + AMP + H+ + Succinylbenzoyl-CoA | cytosol | 6.2.1.26 | - | -
rxn03396 | 2-Octaprenyl-6-methoxyphenol + NADPH + O2 → H2O + NADP + H+ + 2-Octaprenyl-6-methoxy-1,4-benzoquinone | cytosol | 1.14.13.- | - | -
rxn03397_c0 | 2-Octaprenyl-6-methoxy-1,4-benzoquinone + S-Adenosyl-L-methionine → S-Adenosyl-homocysteine + 2-Octaprenyl-3-methyl-6-methoxy-1,4-benzoquinone + H+ | cytosol | 2.1.1.201 | CDC65208.1 | -
2-Octaprenyl-3-methyl-6-methoxy-1,4-benzoquinone ,NADPH2:oxygen oxidoreductase | NADPH + O2 + H+ + 2-Octaprenyl-3-methyl-6-methoxy-1,4-benzoquinone → 2-Octaprenyl-3-methyl-5-hydroxy-6-methoxy-1,4-benzoquinone + H2O + NADP | cytosol | 1.14.13.- | - | -